449673.7 (emmamglass/ProbioticsAndWomensHealth): Steroid hormone biosynthesis
Organism: Bacteroides stercoris ATCC 43183
3 reactions and 2 genes.
The model file names no subsystems; reactions are grouped by the subsystem or pathway that their identifiers have in BiGG, VMH, KEGG or MetaCyc, so a group may be only a fragment of its pathway.
The model names genes by KEGG entries, such as rbc:BN938_1433. These are probably homologs, not this organism's own genes.

reaction | equation | compartment | EC | gene rule | PMID
Estrone 3-sulfate sulfohydrolase | Estrone 3-sulfate + H2O => Estrone + Sulfate + H+ | cytosol | 3.1.6.1, 3.1.6.2 | rbc:BN938_1433 | -
5alpha-pregnane-3,20-dione:NADP+ 5-oxidoreductase | 5alpha-Pregnane-3,20-dione + NADP <=> Progesterone + NADPH + H+ | cytosol | 1.3.1.22, 1.3.1.30 | bun:Bun01g_37690 | -
5alpha-Dihydrodeoxycorticosterone:NADP+ 5-oxidoreductase | DOC + NADPH + H+ <=> Allopregnane-21-ol-3,20-dione + NADP | cytosol | 1.3.1.30 | bun:Bun01g_37690 | -

Genes: rbc:BN938_1433, bun:Bun01g_37690